# Fatty acid metabolism - Methanothrix thermoacetophila
KEGG pathway mtp01212
Organism: Methanothrix thermoacetophila (Prokaryotes > Archaea > Methanobacteriota > Methanothrix)
The steps and any description are KEGG's general ones. This genome's genes are matched to them by orthology.
Class: Pathway map

Reactions:
  3-Oxohexanoyl-CoA <=> Butanoyl-CoA + Acetyl-CoA. Acetyl-CoA + Butanoyl-CoA <=> CoA + 3-Oxohexanoyl-CoA (R01177, EC 2.3.1.9). Catalysed by acetyl-CoA C-acetyltransferase: Mthe_1391.
  Acetoacetyl-CoA <=> Acetyl-CoA. 2 Acetyl-CoA <=> CoA + Acetoacetyl-CoA (R00238, EC 2.3.1.9). Catalysed by acetyl-CoA C-acetyltransferase: Mthe_1391.
